One subsystem of SRR22360819_bin.4 (ParkinsonLab/Chicken_microbiome), a genome-scale metabolic model of an organism or community that the file does not name: 3 reactions and 2 genes.

reaction | equation | compartment | EC | gene rule | PMID
O-acetyl-L-homoserine:methanethiol 3-amino-3-carboxypropyltransferase | MTTL + O-Acetyl-L-homoserine => H+ + L-Methionine + Acetate | cytosol | 2.5.1.49 | k141_65401_6993_5725 | -
O-acetyl-L-homoserine:hydrogen sulfide S-(3-amino-3-carboxypropyl)transferase | O-Acetyl-L-homoserine + H2S => Acetate + Homocysteine | cytosol | 2.5.1.49 | k141_65401_6993_5725 | -
O3-acetyl-L-serine:thiosulfate 2-amino-2-carboxyethyltransferase (reducing, L-cysteine-forming) | O-Acetyl-L-serine + H2S2O3 + trdrd => H+ + Acetate + L-Cysteine + Sulfite + trdox | cytosol | 2.5.1.49 | k141_2479_1909_983 or k141_65401_6993_5725 | -

Subsystem: L-homocysteine biosynthesis